One subsystem of GCA_900200035.1 (dienerlab/2026_strain_course), a genome-scale metabolic model of an organism or community that the file does not name: 10 reactions and 6 genes.

1. ATP:alpha-D-glucose-1-phosphate adenylyltransferase, EC 2.7.7.27
   ATP + Glucose-1-phosphate <=> PPi + ADPglucose  (cytosol)
   Genes: FZTC01000052_1_63

2. glycogen synthase (ADPGlc), EC 2.4.1.21
   ADPglucose + glycogen(n-1) => ADP + Glycogen  (cytosol)
   Genes: FZTC01000052_1_62

3. 1,4-alpha-glucan branching enzyme, EC 2.4.1.18
   Amylose <=> Glycogen  (cytosol)
   Genes: FZTC01000052_1_65

4. alpha-D-Glucose 1-phosphate 1,6-phosphomutase, EC 5.4.2.2
   Glucose-1-phosphate <=> D-glucose-6-phosphate  (cytosol)
   Genes: FZTC01000015_1_635 or FZTC01000021_1_69

5. D-Ribose 1,5-phosphomutase, EC 5.4.2.2
   Ribose 1-phosphate <=> ribose-5-phosphate  (cytosol)
   Genes: FZTC01000014_1_129 or FZTC01000015_1_635 or FZTC01000021_1_69

6. alpha-D-Hexose 1-phosphate 1,6-phosphomutase, EC 5.4.2.2
   alpha-D-Hexose 1-phosphate <=> alpha-D-Hexose 6-phosphate  (cytosol)
   Genes: FZTC01000015_1_635 or FZTC01000021_1_69

7. 1,4-alpha-glucan branching enzyme (glycogen -> bglycogen), EC 2.4.1.18
   branching glycogen => Glycogen  (cytosol)
   Genes: FZTC01000052_1_65

8. alpha-D-glucose 1,6-phosphomutase, EC 5.4.2.2
   Glucose-1-phosphate <=> beta-D-Glucose 6-phosphate  (cytosol)
   Genes: FZTC01000015_1_635 or FZTC01000021_1_69

9. D-Ribose 1,5-phosphomutase, EC 5.4.2.2
   Ribose 1-phosphate <=> alpha-D-Ribose 5-phosphate  (cytosol)
   Genes: FZTC01000014_1_129 or FZTC01000015_1_635 or FZTC01000021_1_69

10. rxn90051_c0, EC 2.4.1.21
   H2O + 4 ATP + 4 Glucose-1-phosphate => 4 PPi + 4 ADP + glycogen(n-1)  (cytosol)
   Genes: FZTC01000052_1_62

Subsystem: glycogen biosynthesis I (from ADP-D-Glucose)